Pathway: Metabolic pathways - Anoxybacteroides amylolyticum (part 3 of 7)
KEGG pathway aamy01100
Organism: Anoxybacteroides amylolyticum (Prokaryotes > Bacteria > Bacilli > Anoxybacteroides)
Genes are placed on KEGG's reference pathway by orthology. The organism may not use every step.

Shikimate pathway, phosphoenolpyruvate + erythrose-4P => chorismate (module M00022, complete in this genome)
6) Shikimate 3-phosphate <=> 5-O-(1-Carboxyvinyl)-3-phosphoshikimate. Phosphoenolpyruvate + Shikimate 3-phosphate <=> Orthophosphate + 5-O-(1-Carboxyvinyl)-3-phosphoshikimate (R03460, EC 2.5.1.19). Catalysed by 3-phosphoshikimate 1-carboxyvinyltransferase: aroA (GFC30_2395).
7) 5-O-(1-Carboxyvinyl)-3-phosphoshikimate <=> Chorismate. 5-O-(1-Carboxyvinyl)-3-phosphoshikimate <=> Chorismate + Orthophosphate (R01714, EC 4.2.3.5). Catalysed by chorismate synthase: aroC (GFC30_2406).

UDP-MurNAc biosynthesis, Fru-6P => UDP-MurNAc (module M00995, complete in this genome)
1) D-Fructose 6-phosphate <=> D-Glucosamine 6-phosphate. L-Glutamine + D-Fructose 6-phosphate <=> L-Glutamate + D-Glucosamine 6-phosphate (R00768, EC 2.6.1.16). Catalysed by glutamine---fructose-6-phosphate transaminase (isomerizing): glmS (GFC30_3273).
2) D-Glucosamine 6-phosphate <=> alpha-D-Glucosamine 1-phosphate. alpha-D-Glucosamine 1-phosphate <=> D-Glucosamine 6-phosphate (R02060, EC 5.4.2.10). Catalysed by phosphoglucosamine mutase: glmM (GFC30_3272).
3) alpha-D-Glucosamine 1-phosphate <=> N-Acetyl-alpha-D-glucosamine 1-phosphate. Acetyl-CoA + alpha-D-Glucosamine 1-phosphate <=> CoA + N-Acetyl-alpha-D-glucosamine 1-phosphate (R05332, EC 2.3.1.157). Catalysed by bifunctional UDP-N-acetylglucosamine pyrophosphorylase / glucosamine-1-phosphate N-acetyltransferase: glmU (GFC30_144).
4) N-Acetyl-alpha-D-glucosamine 1-phosphate <=> UDP-N-acetyl-alpha-D-glucosamine. UTP + N-Acetyl-alpha-D-glucosamine 1-phosphate <=> Diphosphate + UDP-N-acetyl-alpha-D-glucosamine (R00416, EC 2.7.7.23). Catalysed by bifunctional UDP-N-acetylglucosamine pyrophosphorylase / glucosamine-1-phosphate N-acetyltransferase: glmU.
5) UDP-N-acetyl-alpha-D-glucosamine <=> UDP-N-acetyl-3-(1-carboxyvinyl)-D-glucosamine. Phosphoenolpyruvate + UDP-N-acetyl-alpha-D-glucosamine <=> UDP-N-acetyl-3-(1-carboxyvinyl)-D-glucosamine + Orthophosphate (R00660, EC 2.5.1.7). Catalysed by UDP-N-acetylglucosamine 1-carboxyvinyltransferase: murA (GFC30_343), murA (GFC30_388).
6) UDP-N-acetyl-3-(1-carboxyvinyl)-D-glucosamine <=> UDP-N-acetylmuramate. UDP-N-acetylmuramate + NAD+ <=> UDP-N-acetyl-3-(1-carboxyvinyl)-D-glucosamine + NADH + H+ (R03191, EC 1.3.1.98). Catalysed by UDP-N-acetylmuramate dehydrogenase: murB (GFC30_1421). Alternatively: UDP-N-acetylmuramate + NADP+ <=> UDP-N-acetyl-3-(1-carboxyvinyl)-D-glucosamine + NADPH + H+ (R03192, EC 1.3.1.98). Catalysed by UDP-N-acetylmuramate dehydrogenase: murB.

Ornithine biosynthesis, glutamate => ornithine (module M00028, complete in this genome)
1) L-Glutamate <=> N-Acetyl-L-glutamate. Acetyl-CoA + L-Glutamate <=> CoA + N-Acetyl-L-glutamate (R00259, EC 2.3.1.1). Catalysed by glutamate N-acetyltransferase / amino-acid N-acetyltransferase: argJ (GFC30_1129).
2) N-Acetyl-L-glutamate <=> N-Acetyl-L-glutamate 5-phosphate. ATP + N-Acetyl-L-glutamate <=> ADP + N-Acetyl-L-glutamate 5-phosphate (R02649, EC 2.7.2.8). Catalysed by acetylglutamate kinase: argB (GFC30_1130).
3) N-Acetyl-L-glutamate 5-phosphate <=> N-Acetyl-L-glutamate 5-semialdehyde. N-Acetyl-L-glutamate 5-semialdehyde + Orthophosphate + NADP+ <=> N-Acetyl-L-glutamate 5-phosphate + NADPH + H+ (R03443, EC 1.2.1.38). Catalysed by N-acetyl-gamma-glutamyl-phosphate reductase: argC (GFC30_1128).
4) N-Acetyl-L-glutamate 5-semialdehyde <=> N-Acetylornithine. N-Acetylornithine + 2-Oxoglutarate <=> N-Acetyl-L-glutamate 5-semialdehyde + L-Glutamate (R02283, EC 2.6.1.11). Catalysed by acetylornithine/N-succinyldiaminopimelate aminotransferase: argD (GFC30_1131).
5) N-Acetylornithine <=> L-Ornithine. N-Acetylornithine + H2O <=> Acetate + L-Ornithine (R00669, EC 3.5.1.16). Catalysed by acetylornithine deacetylase: GFC30_1857. Alternatively: N-Acetylornithine + L-Glutamate <=> L-Ornithine + N-Acetyl-L-glutamate (R02282, EC 2.3.1.35). Catalysed by glutamate N-acetyltransferase / amino-acid N-acetyltransferase: argJ.

Glyoxylate cycle (module M00012, complete in this genome)
1) Acetyl-CoA + Oxaloacetate <=> Citrate. Reaction R00351 (citZ), as in step 1 of module M00009.
2) Citrate <=> cis-Aconitate. Reaction R01325 (acnA), as in step 2 of module M00009.
3) cis-Aconitate <=> Isocitrate. Reaction R01900 (acnA), as in step 2 of module M00009.
4) Isocitrate <=> Glyoxylate. Isocitrate <=> Succinate + Glyoxylate (R00479, EC 4.1.3.1). Catalysed by isocitrate/methylisocitrate lyase: aceA (GFC30_1051).
5) Acetyl-CoA + Glyoxylate <=> (S)-Malate. (S)-Malate + CoA <=> Acetyl-CoA + H2O + Glyoxylate (R00472, EC 2.3.3.9). Catalysed by malate synthase: glcB (GFC30_2218).
6) (S)-Malate <=> Oxaloacetate. Reaction R00342 (mdh), as in step 10 of module M00009.

Cysteine biosynthesis, methionine => cysteine (module M00609, complete in this genome)
1) L-Methionine <=> S-Adenosyl-L-methionine. Reaction R00177 (metK), as in step 1 of module M00034.
2) S-Adenosyl-L-methionine <=> S-Adenosyl-L-homocysteine (R10404, EC 2.1.1.-). Catalysed by putative AdoMet-dependent methyltransferase: GFC30_2792.
3) S-Adenosyl-L-homocysteine <=> S-Ribosyl-L-homocysteine. S-Adenosyl-L-homocysteine + H2O <=> S-Ribosyl-L-homocysteine + Adenine (R00194, EC 3.2.2.9). Catalysed by adenosylhomocysteine nucleosidase: mtnN.
4) S-Ribosyl-L-homocysteine <=> L-Homocysteine. S-Ribosyl-L-homocysteine <=> (S)-4,5-Dihydroxypentane-2,3-dione + L-Homocysteine (R01291, EC 4.4.1.21). Catalysed by S-ribosylhomocysteine lyase: luxS (GFC30_3221).
5) L-Homocysteine <=> L-Cystathionine. O-Acetyl-L-serine + L-Homocysteine <=> L-Cystathionine + Acetate (R10305, EC 2.5.1.134). Catalysed by cystathionine beta-synthase (O-acetyl-L-serine): GFC30_2790.
6) L-Cystathionine <=> L-Cysteine. L-Cystathionine + H2O <=> L-Cysteine + Ammonia + 2-Oxobutanoate (R01001, EC 4.4.1.1). Catalysed by cystathionine gamma-lyase / homocysteine desulfhydrase: GFC30_2789.

Guanine ribonucleotide biosynthesis, IMP => GDP,GTP (module M00050, complete in this genome)
1) IMP <=> Xanthosine 5'-phosphate. IMP + NAD+ + H2O <=> Xanthosine 5'-phosphate + NADH + H+ (R01130, EC 1.1.1.205). Catalysed by IMP dehydrogenase: guaB (GFC30_190).
2) Xanthosine 5'-phosphate <=> GMP. ATP + Xanthosine 5'-phosphate + Ammonia <=> AMP + Diphosphate + GMP (R01230, EC 6.3.5.2). Catalysed by GMP synthase (glutamine-hydrolysing): guaA (GFC30_6). Alternatively: ATP + Xanthosine 5'-phosphate + L-Glutamine + H2O <=> AMP + Diphosphate + GMP + L-Glutamate (R01231, EC 6.3.5.2). Catalysed by GMP synthase (glutamine-hydrolysing): guaA.
3) GMP <=> GDP. ATP + GMP <=> ADP + GDP (R00332, EC 2.7.4.8). Catalysed by guanylate kinase: gmk (GFC30_1461).
4) GDP <=> GTP. ATP + GDP <=> ADP + GTP (R00330, EC 2.7.4.6). Catalysed by nucleoside-diphosphate kinase: GFC30_2408.

Pyrimidine ribonucleotide biosynthesis, UMP => UDP/UTP,CDP/CTP (module M00052, complete in this genome)
1) UMP <=> UDP. ATP + UMP <=> ADP + UDP (R00158, EC 2.7.4.22). Catalysed by uridylate kinase: pyrH (GFC30_1545).
2) UDP <=> UTP. ATP + UDP <=> ADP + UTP (R00156, EC 2.7.4.6). Catalysed by nucleoside-diphosphate kinase: GFC30_2408.
3) UTP <=> CTP. ATP + UTP + Ammonia <=> ADP + Orthophosphate + CTP (R00571, EC 6.3.4.2). Catalysed by CTP synthase: pyrG (GFC30_338). Alternatively: ATP + UTP + L-Glutamine + H2O <=> ADP + Orthophosphate + CTP + L-Glutamate (R00573, EC 6.3.4.2). Catalysed by CTP synthase: pyrG.
4) CTP <=> CDP. ATP + CDP <=> ADP + CTP (R00570, EC 2.7.4.6). Catalysed by nucleoside-diphosphate kinase: GFC30_2408.

NAD biosynthesis, aspartate => quinolinate => NAD (module M00115, complete in this genome)
1) L-Aspartate <=> Iminoaspartate. L-Aspartate + Oxygen <=> Iminoaspartate + Hydrogen peroxide (R00481, EC 1.4.3.16). Catalysed by L-aspartate oxidase: nadB (GFC30_2855).
2) Iminoaspartate <=> Quinolinate. Quinolinate + 2 H2O + Orthophosphate <=> Iminoaspartate + Glycerone phosphate (R04292, EC 2.5.1.72). Catalysed by quinolinate synthase: nadA (GFC30_2853).
3) Quinolinate <=> Nicotinate D-ribonucleotide. Nicotinate D-ribonucleotide + Diphosphate + CO2 <=> Quinolinate + 5-Phospho-alpha-D-ribose 1-diphosphate (R03348, EC 2.4.2.19). Catalysed by nicotinate-nucleotide pyrophosphorylase (carboxylating): nadC (GFC30_2854).
4) Nicotinate D-ribonucleotide <=> Deamino-NAD+. ATP + Nicotinate D-ribonucleotide <=> Diphosphate + Deamino-NAD+ (R03005, EC 2.7.7.18). Catalysed by nicotinate-nucleotide adenylyltransferase: nadD (GFC30_2718).
5) Deamino-NAD+ <=> NAD+. ATP + Deamino-NAD+ + Ammonia <=> AMP + Diphosphate + NAD+ (R00189, EC 6.3.1.5). Catalysed by NAD+ synthase: nadE (GFC30_2850).

Pantothenate biosynthesis, valine/L-aspartate => pantothenate (module M00119, complete in this genome)
1) L-Valine <=> 3-Methyl-2-oxobutanoic acid. Reaction R01214 (ilvE), as in step 5 of module M00019.
2) 3-Methyl-2-oxobutanoic acid <=> 2-Dehydropantoate. 5,10-Methylenetetrahydrofolate + 3-Methyl-2-oxobutanoic acid + H2O <=> Tetrahydrofolate + 2-Dehydropantoate (R01226, EC 2.1.2.11). Catalysed by 3-methyl-2-oxobutanoate hydroxymethyltransferase: panB (GFC30_2373).
3) 2-Dehydropantoate <=> (R)-Pantoate. (R)-Pantoate + NADP+ <=> 2-Dehydropantoate + NADPH + H+ (R02472, EC 1.1.1.169). Catalysed by 2-dehydropantoate 2-reductase: GFC30_1410, GFC30_993.
4) New starting compound: L-Aspartate <=> beta-Alanine. L-Aspartate <=> beta-Alanine + CO2 (R00489, EC 4.1.1.11). Catalysed by aspartate 1-decarboxylase: panD (GFC30_2371).
5) (R)-Pantoate + beta-Alanine <=> Pantothenate. ATP + (R)-Pantoate + beta-Alanine <=> AMP + Diphosphate + Pantothenate (R02473, EC 6.3.2.1). Catalysed by pantoate--beta-alanine ligase: panC (GFC30_2372).

Pentose phosphate pathway, non-oxidative phase, fructose-6P => ribose-5P (module M00007, complete in this genome)
1) D-Fructose 6-phosphate + D-Glyceraldehyde 3-phosphate <=> D-Erythrose 4-phosphate + D-Xylulose 5-phosphate (R01067, EC 2.2.1.1). Catalysed by transketolase: tkt (GFC30_1624).
2) D-Erythrose 4-phosphate + D-Fructose 6-phosphate <=> Sedoheptulose 7-phosphate + D-Glyceraldehyde 3-phosphate. Sedoheptulose 7-phosphate + D-Glyceraldehyde 3-phosphate <=> D-Erythrose 4-phosphate + D-Fructose 6-phosphate (R08575, EC 2.2.1.2). Catalysed by transaldolase: fsa (GFC30_342).
3) Sedoheptulose 7-phosphate + D-Glyceraldehyde 3-phosphate <=> D-Ribose 5-phosphate + D-Xylulose 5-phosphate (R01641, EC 2.2.1.1). Catalysed by transketolase: tkt.
4) D-Xylulose 5-phosphate <=> D-Ribulose 5-phosphate. D-Ribulose 5-phosphate <=> D-Xylulose 5-phosphate (R01529, EC 5.1.3.1). Catalysed by ribulose-phosphate 3-epimerase: rpe (GFC30_1472).
5) D-Ribulose 5-phosphate <=> D-Ribose 5-phosphate. D-Ribose 5-phosphate <=> D-Ribulose 5-phosphate (R01056, EC 5.3.1.6). Catalysed by ribose 5-phosphate isomerase B: rpiB (GFC30_361).

Coenzyme A biosynthesis, pantothenate => CoA (module M00120, complete in this genome)
1) Pantothenate <=> D-4'-Phosphopantothenate. ATP + Pantothenate <=> ADP + D-4'-Phosphopantothenate (R03018, EC 2.7.1.33). Catalysed by type III pantothenate kinase: coaX (GFC30_121).
2) D-4'-Phosphopantothenate <=> (R)-4'-Phosphopantothenoyl-L-cysteine. CTP + D-4'-Phosphopantothenate + L-Cysteine <=> CMP + Diphosphate + (R)-4'-Phosphopantothenoyl-L-cysteine (R04231, EC 6.3.2.5). Catalysed by phosphopantothenoylcysteine decarboxylase / phosphopantothenate---cysteine ligase: coaBC (GFC30_1463).
3) (R)-4'-Phosphopantothenoyl-L-cysteine <=> Pantetheine 4'-phosphate. (R)-4'-Phosphopantothenoyl-L-cysteine <=> Pantetheine 4'-phosphate + CO2 (R03269, EC 4.1.1.36). Catalysed by phosphopantothenoylcysteine decarboxylase / phosphopantothenate---cysteine ligase: coaBC.
4) Pantetheine 4'-phosphate <=> Dephospho-CoA. ATP + Pantetheine 4'-phosphate <=> Diphosphate + Dephospho-CoA (R03035, EC 2.7.7.3). Catalysed by pantetheine-phosphate adenylyltransferase: coaD (GFC30_1402).
5) Dephospho-CoA <=> CoA. ATP + Dephospho-CoA <=> ADP + CoA (R00130, EC 2.7.1.24). Catalysed by dephospho-CoA kinase: coaE (GFC30_3035).

Biotin biosynthesis, pimeloyl-ACP/CoA => biotin (module M00123, complete in this genome)
1) Pimeloyl-[acyl-carrier protein] <=> 8-Amino-7-oxononanoate. Pimeloyl-[acyl-carrier protein] + L-Alanine <=> 8-Amino-7-oxononanoate + Acyl-carrier protein + CO2 (R10124, EC 2.3.1.47). Catalysed by 8-amino-7-oxononanoate synthase: bioF (GFC30_2303).
2) New starting compound: Pimeloyl-CoA <=> 8-Amino-7-oxononanoate. Pimeloyl-CoA + L-Alanine <=> 8-Amino-7-oxononanoate + CoA + CO2 (R03210, EC 2.3.1.47). Catalysed by 8-amino-7-oxononanoate synthase: bioF.
3) 8-Amino-7-oxononanoate <=> 7,8-Diaminononanoate. S-Adenosyl-L-methionine + 8-Amino-7-oxononanoate <=> S-Adenosyl-4-methylthio-2-oxobutanoate + 7,8-Diaminononanoate (R03231, EC 2.6.1.62). Catalysed by adenosylmethionine---8-amino-7-oxononanoate aminotransferase: bioA (GFC30_596).
4) 7,8-Diaminononanoate <=> Dethiobiotin. ATP + 7,8-Diaminononanoate + CO2 <=> ADP + Orthophosphate + Dethiobiotin (R03182, EC 6.3.3.3). Catalysed by dethiobiotin synthetase: bioD (GFC30_595).
5) Dethiobiotin <=> Biotin. Dethiobiotin + Sulfur donor + 2 S-Adenosyl-L-methionine + 2 e- + 2 H+ <=> Biotin + 2 L-Methionine + 2 5'-Deoxyadenosine (R01078, EC 2.8.1.6). Catalysed by biotin synthase: bioB (GFC30_1853).

Molybdenum cofactor biosynthesis, GTP => molybdenum cofactor (module M00880, complete in this genome)
1) GTP <=> (8S)-3',8-Cyclo-7,8-dihydroguanosine 5'-triphosphate. GTP + S-Adenosyl-L-methionine + Reduced acceptor <=> (8S)-3',8-Cyclo-7,8-dihydroguanosine 5'-triphosphate + 5'-Deoxyadenosine + L-Methionine + Acceptor (R09394, EC 4.1.99.22). Catalysed by GTP 3',8-cyclase: moaA (GFC30_1120).
2) (8S)-3',8-Cyclo-7,8-dihydroguanosine 5'-triphosphate <=> Precursor Z. (8S)-3',8-Cyclo-7,8-dihydroguanosine 5'-triphosphate + H2O <=> Precursor Z + Diphosphate (R11372, EC 4.6.1.17). Catalysed by cyclic pyranopterin monophosphate synthase: moaC (GFC30_24).
3) Precursor Z <=> Molybdopterin. Precursor Z + 2 Thiocarboxy-[sulfur-carrier protein] <=> Molybdopterin + 2 Sulfur-carrier protein (R09395, EC 2.8.1.12). Catalysed by molybdopterin synthase catalytic subunit: GFC30_1124.
4) Molybdopterin <=> Adenylated molybdopterin. ATP + Molybdopterin <=> Diphosphate + Adenylated molybdopterin (R09726, EC 2.7.7.75). Catalysed by molybdopterin adenylyltransferase: moaB (GFC30_3074).
5) Adenylated molybdopterin <=> Molybdoenzyme molybdenum cofactor. Adenylated molybdopterin + Molybdate <=> Molybdoenzyme molybdenum cofactor + AMP + H2O (R09735, EC 2.10.1.1). Catalysed by molybdopterin molybdotransferase: GFC30_1122.

Adenine ribonucleotide biosynthesis, IMP => ADP,ATP (module M00049, complete in this genome)
1) IMP <=> N6-(1,2-Dicarboxyethyl)-AMP. GTP + IMP + L-Aspartate <=> GDP + Orthophosphate + N6-(1,2-Dicarboxyethyl)-AMP (R01135, EC 6.3.4.4). Catalysed by adenylosuccinate synthase: purA (GFC30_229).
2) N6-(1,2-Dicarboxyethyl)-AMP <=> AMP. N6-(1,2-Dicarboxyethyl)-AMP <=> Fumarate + AMP (R01083, EC 4.3.2.2). Catalysed by adenylosuccinate lyase: purB.
3) AMP <=> ADP. ATP + AMP <=> 2 ADP (R00127, EC 2.7.4.3). Catalysed by adenylate kinase: adk (GFC30_55).
4) ADP <=> ATP. ATP + NDP <=> ADP + Nucleoside triphosphate (R00331, EC 2.7.4.6). Catalysed by nucleoside-diphosphate kinase: GFC30_2408.

Polyamine biosynthesis, arginine => agmatine => putrescine => spermidine (module M00133, complete in this genome)
1) L-Arginine <=> Agmatine. L-Arginine <=> Agmatine + CO2 (R00566, EC 4.1.1.19). Catalysed by arginine decarboxylase: GFC30_1362.
2) Agmatine <=> Putrescine. Agmatine + H2O <=> Putrescine + Urea (R01157, EC 3.5.3.11). Catalysed by agmatinase: speB (GFC30_321).
3) New starting compound: S-Adenosyl-L-methionine <=> S-Adenosylmethioninamine. Reaction R00178 (speD), as in step 2 of module M00034.
4) S-Adenosylmethioninamine + Putrescine <=> Spermidine. Reaction R01920 (speE), as in step 3 of module M00034.

Histidine degradation, histidine => N-formiminoglutamate => glutamate (module M00045, complete in this genome)
1) L-Histidine <=> Urocanate. L-Histidine <=> Urocanate + Ammonia (R01168, EC 4.3.1.3). Catalysed by histidine ammonia-lyase: hutH (GFC30_807).
2) Urocanate <=> 4-Imidazolone-5-propanoate. 4-Imidazolone-5-propanoate <=> Urocanate + H2O (R02914, EC 4.2.1.49). Catalysed by urocanate hydratase: hutU (GFC30_808).
3) 4-Imidazolone-5-propanoate <=> N-Formimino-L-glutamate. 4-Imidazolone-5-propanoate + H2O <=> N-Formimino-L-glutamate (R02288, EC 3.5.2.7). Catalysed by imidazolonepropionase: hutI (GFC30_809).
4) N-Formimino-L-glutamate <=> N-Formyl-L-glutamate. Reaction R02286. No gene is listed for this step.
5) N-Formyl-L-glutamate <=> L-Glutamate. Reaction R00525. No gene is listed for this step.
  Alternative to steps 4-5: N-Formimino-L-glutamate <=> L-Glutamate. N-Formimino-L-glutamate + H2O <=> L-Glutamate + Formamide (R02285, EC 3.5.3.8). Catalysed by formiminoglutamase: hutG (GFC30_810).

Assimilatory sulfate reduction, sulfate => H2S (module M00176, complete in this genome)
1) Sulfate <=> Adenylyl sulfate. ATP + Sulfate <=> Diphosphate + Adenylyl sulfate (R00529, EC 2.7.7.4). Catalysed by sulfate adenylyltransferase: sat (GFC30_831).
2) Adenylyl sulfate <=> 3'-Phosphoadenylyl sulfate. ATP + Adenylyl sulfate <=> ADP + 3'-Phosphoadenylyl sulfate (R00509, EC 2.7.1.25). Catalysed by adenylylsulfate kinase: cysC (GFC30_830).
3) 3'-Phosphoadenylyl sulfate <=> Sulfite. Thioredoxin + 3'-Phosphoadenylyl sulfate <=> Thioredoxin disulfide + Sulfite + Adenosine 3',5'-bisphosphate (R02021, EC 1.8.4.8). Catalysed by phosphoadenosine phosphosulfate reductase: GFC30_833.
4) Sulfite <=> Hydrogen sulfide. Hydrogen sulfide + 3 NADP+ + 3 H2O <=> Sulfite + 3 NADPH + 3 H+ (R00858, EC 1.8.1.2). Catalysed by sulfite reductase (NADPH) flavoprotein alpha-component: GFC30_2232; sulfite reductase (NADPH) hemoprotein beta-component: cysI (GFC30_2231).

Glycine cleavage system (module M00621, complete in this genome)
1) Glycine + Lipoylprotein <=> [Protein]-S8-aminomethyldihydrolipoyllysine + CO2 (R03425, EC 1.4.4.2). Catalysed by glycine cleavage system P protein (glycine dehydrogenase) subunit 1: GFC30_2616; glycine cleavage system P protein (glycine dehydrogenase) subunit 2: GFC30_2615.
2) [Protein]-S8-aminomethyldihydrolipoyllysine + Tetrahydrofolate <=> Dihydrolipoylprotein + 5,10-Methylenetetrahydrofolate + Ammonia (R04125, EC 2.1.2.10). Catalysed by glycine cleavage system T protein (aminomethyltransferase): gcvT (GFC30_2617).
3) Dihydrolipoylprotein <=> Lipoylprotein. Dihydrolipoylprotein + NAD+ <=> Lipoylprotein + NADH + H+ (R03815, EC 1.8.1.4). Catalysed by dihydrolipoyl dehydrogenase: lpdA.
4) From the substrate of step 2: Glycine + Tetrahydrofolate <=> Ammonia + 5,10-Methylenetetrahydrofolate. Glycine + Tetrahydrofolate + NAD+ <=> 5,10-Methylenetetrahydrofolate + Ammonia + CO2 + NADH + H+ (R01221, EC 1.4.1.27). Catalysed by glycine cleavage system P protein (glycine dehydrogenase) subunit 1: GFC30_2616; glycine cleavage system P protein (glycine dehydrogenase) subunit 2: GFC30_2615; dihydrolipoyl dehydrogenase: lpdA; glycine cleavage system T protein (aminomethyltransferase): gcvT; glycine cleavage system H protein: gcvH (GFC30_607).

Galactose degradation, Leloir pathway, galactose => alpha-D-glucose-1P (module M00632, complete in this genome)
1) D-Galactose <=> alpha-D-Galactose (R10619, EC 5.1.3.3). Catalysed by aldose 1-epimerase: GFC30_2160.
2) alpha-D-Galactose <=> alpha-D-Galactose 1-phosphate. ATP + alpha-D-Galactose <=> ADP + alpha-D-Galactose 1-phosphate (R01092, EC 2.7.1.6). Catalysed by galactokinase: galK (GFC30_2338).
3) alpha-D-Galactose 1-phosphate + UDP-glucose <=> UDP-alpha-D-galactose + D-Glucose 1-phosphate. UDP-glucose + alpha-D-Galactose 1-phosphate <=> D-Glucose 1-phosphate + UDP-alpha-D-galactose (R00955, EC 2.7.7.12). Catalysed by UDPglucose--hexose-1-phosphate uridylyltransferase: galT (GFC30_2336).
4) UDP-alpha-D-galactose <=> UDP-glucose. UDP-glucose <=> UDP-alpha-D-galactose (R00291, EC 5.1.3.2). Catalysed by UDP-glucose 4-epimerase: galE (GFC30_2337).

Leucine biosynthesis, 2-oxoisovalerate => 2-oxoisocaproate (module M00432, complete in this genome)
1) 3-Methyl-2-oxobutanoic acid + Acetyl-CoA <=> alpha-Isopropylmalate. alpha-Isopropylmalate + CoA <=> Acetyl-CoA + 3-Methyl-2-oxobutanoic acid + H2O (R01213, EC 2.3.3.13). Catalysed by 2-isopropylmalate synthase: leuA (GFC30_2923).
2) alpha-Isopropylmalate => (2R,3S)-3-Isopropylmalate. alpha-Isopropylmalate <=> 2-Isopropylmaleate + H2O (R03968, EC 4.2.1.33). Catalysed by 3-isopropylmalate/(R)-2-methylmalate dehydratase large subunit: leuC (GFC30_2921); 3-isopropylmalate/(R)-2-methylmalate dehydratase small subunit: leuD (GFC30_2920). Then: (2R,3S)-3-Isopropylmalate <=> 2-Isopropylmaleate + H2O (R04001, EC 4.2.1.33). Catalysed by 3-isopropylmalate/(R)-2-methylmalate dehydratase large subunit: leuC; 3-isopropylmalate/(R)-2-methylmalate dehydratase small subunit: leuD.
3) (2R,3S)-3-Isopropylmalate <=> 4-Methyl-2-oxopentanoate. (2R,3S)-3-Isopropylmalate + NAD+ <=> (2S)-2-Isopropyl-3-oxosuccinate + NADH + H+ (R04426, EC 1.1.1.85). Catalysed by 3-isopropylmalate dehydrogenase: leuB (GFC30_2922). Then: 4-Methyl-2-oxopentanoate + CO2 <=> (2S)-2-Isopropyl-3-oxosuccinate (R01652). Non-enzymatic.

Fatty acid biosynthesis, initiation (module M00082, complete in this genome)
1) Acetyl-CoA <=> Malonyl-CoA. ATP + Acetyl-CoA + HCO3- <=> ADP + Orthophosphate + Malonyl-CoA (R00742, EC 6.4.1.2). Catalysed by acetyl-CoA carboxylase, biotin carboxylase subunit: accC (GFC30_1895), accC (GFC30_2588); acetyl-CoA carboxylase carboxyl transferase subunit alpha: accA (GFC30_3054); acetyl-CoA carboxylase carboxyl transferase subunit beta: accD (GFC30_3055); acetyl-CoA carboxylase biotin carboxyl carrier protein: yngHB (GFC30_1896), accB (GFC30_2589).
2) Malonyl-CoA <=> Malonyl-[acyl-carrier protein]. Malonyl-CoA + Acyl-carrier protein <=> CoA + Malonyl-[acyl-carrier protein] (R01626, EC 2.3.1.39). Catalysed by [acyl-carrier-protein] S-malonyltransferase: fabD (GFC30_1482).
3) From the substrate of step 1: Acetyl-CoA <=> Acetyl-[acyl-carrier protein]. Reaction R01624. No gene is listed for this step.
4) Acetyl-[acyl-carrier protein] + Malonyl-[acyl-carrier protein] <=> Acetoacetyl-[acp]. Reaction R04355 (fabF), as in step 1 of module M00083.
  Alternative to steps 3-4: Acetyl-CoA + Malonyl-[acyl-carrier protein] <=> Acetoacetyl-[acp]. Acetyl-CoA + Malonyl-[acyl-carrier protein] <=> Acetoacetyl-[acp] + CoA + CO2 (R10707, EC 2.3.1.180). Catalysed by 3-oxoacyl-[acyl-carrier-protein] synthase III: fabH (GFC30_1140).

dTDP-L-Rha biosynthesis, Glc-1P => dTDP-L-Rha (module M00793, complete in this genome)
1) D-Glucose 1-phosphate <=> dTDP-glucose. dTTP + D-Glucose 1-phosphate <=> Diphosphate + dTDP-glucose (R02328, EC 2.7.7.24). Catalysed by glucose-1-phosphate thymidylyltransferase: rfbA (GFC30_454), GFC30_521.
2) dTDP-glucose <=> dTDP-4-oxo-6-deoxy-D-glucose. dTDP-glucose <=> dTDP-4-oxo-6-deoxy-D-glucose + H2O (R06513, EC 4.2.1.46). Catalysed by dTDP-glucose 4,6-dehydratase: rfbB (GFC30_456), rfbB (GFC30_523).
3) dTDP-4-oxo-6-deoxy-D-glucose <=> dTDP-4-dehydro-beta-L-rhamnose (R06514, EC 5.1.3.13). Catalysed by dTDP-4-dehydrorhamnose 3,5-epimerase: rfbC (GFC30_455), rfbC (GFC30_522).
4) dTDP-4-dehydro-beta-L-rhamnose <=> dTDP-L-rhamnose. dTDP-L-rhamnose + NADP+ <=> dTDP-4-dehydro-beta-L-rhamnose + NADPH + H+ (R02777, EC 1.1.1.133). Catalysed by dTDP-4-dehydrorhamnose reductase: rfbD (GFC30_457), rfbD (GFC30_524).

Glycogen biosynthesis, glucose-1P => glycogen/starch (module M00854, complete in this genome)
1) D-Glucose 1-phosphate <=> UDP-glucose. UTP + D-Glucose 1-phosphate <=> Diphosphate + UDP-glucose (R00289, EC 2.7.7.9). Catalysed by UTP--glucose-1-phosphate uridylyltransferase: galU (GFC30_489).
2) UDP-glucose <=> Amylose. Reaction R00292. No gene is listed for this step.
3) From the substrate of step 1: D-Glucose 1-phosphate <=> ADP-glucose. ATP + D-Glucose 1-phosphate <=> Diphosphate + ADP-glucose (R00948, EC 2.7.7.27). Catalysed by glucose-1-phosphate adenylyltransferase: glgD (GFC30_3241), glgC (GFC30_3242).
4) ADP-glucose <=> Amylose. ADP-glucose + Amylose <=> ADP + Amylose (R02421, EC 2.4.1.21). Catalysed by starch synthase: glgA (GFC30_3240).
5) Amylose <=> Starch (R02110, EC 2.4.1.18). Catalysed by 1,4-alpha-glucan branching enzyme: glgB (GFC30_3243).

Proline metabolism (module M00972, complete in this genome)
1) L-Ornithine <=> L-Glutamate 5-semialdehyde. L-Ornithine + 2-Oxoglutarate <=> L-Glutamate 5-semialdehyde + L-Glutamate (R00667, EC 2.6.1.13). Catalysed by ornithine--oxo-acid transaminase: rocD (GFC30_1072).
2) L-Glutamate 5-semialdehyde <=> (S)-1-Pyrroline-5-carboxylate. L-Glutamate 5-semialdehyde <=> (S)-1-Pyrroline-5-carboxylate + H2O (R03314). Non-enzymatic.
3) (S)-1-Pyrroline-5-carboxylate <=> L-Proline. L-Proline + NAD+ <=> (S)-1-Pyrroline-5-carboxylate + NADH + H+ (R01248, EC 1.5.1.2). Catalysed by pyrroline-5-carboxylate reductase: proC (GFC30_2527). Alternatively: L-Proline + NADP+ <=> (S)-1-Pyrroline-5-carboxylate + NADPH + H+ (R01251, EC 1.5.1.2). Catalysed by pyrroline-5-carboxylate reductase: proC.
4) L-Proline <=> (S)-1-Pyrroline-5-carboxylate. L-Proline + Quinone <=> (S)-1-Pyrroline-5-carboxylate + Hydroquinone (R01253, EC 1.5.5.2). Catalysed by proline dehydrogenase: GFC30_2262, GFC30_601.

Thiamine salvage pathway, HMP/HET => TMP (module M00899, complete in this genome)
1) 5-(2-Hydroxyethyl)-4-methylthiazole <=> 4-Methyl-5-(2-phosphooxyethyl)thiazole. ATP + 5-(2-Hydroxyethyl)-4-methylthiazole <=> ADP + 4-Methyl-5-(2-phosphooxyethyl)thiazole (R04448, EC 2.7.1.50). Catalysed by hydroxyethylthiazole kinase: thiM (GFC30_1808).
2) New starting compound: 4-Amino-5-hydroxymethyl-2-methylpyrimidine <=> 4-Amino-2-methyl-5-(phosphooxymethyl)pyrimidine. ATP + 4-Amino-5-hydroxymethyl-2-methylpyrimidine <=> ADP + 4-Amino-2-methyl-5-(phosphooxymethyl)pyrimidine (R03471, EC 2.7.1.49). Catalysed by hydroxymethylpyrimidine/phosphomethylpyrimidine kinase: thiD (GFC30_1809).
3) 4-Amino-2-methyl-5-(phosphooxymethyl)pyrimidine <=> 4-Amino-5-hydroxymethyl-2-methylpyrimidine diphosphate. ATP + 4-Amino-2-methyl-5-(phosphooxymethyl)pyrimidine <=> ADP + 4-Amino-5-hydroxymethyl-2-methylpyrimidine diphosphate (R04509, EC 2.7.4.7). Catalysed by hydroxymethylpyrimidine/phosphomethylpyrimidine kinase: thiD.
4) 4-Amino-5-hydroxymethyl-2-methylpyrimidine diphosphate + 4-Methyl-5-(2-phosphooxyethyl)thiazole <=> Thiamin monophosphate. 4-Amino-5-hydroxymethyl-2-methylpyrimidine diphosphate + 4-Methyl-5-(2-phosphooxyethyl)thiazole <=> Diphosphate + Thiamin monophosphate (R03223, EC 2.5.1.3). Catalysed by thiamine-phosphate pyrophosphorylase: thiE (GFC30_1810).

C10-C20 isoprenoid biosynthesis, bacteria (module M00364, complete in this genome)
1) Dimethylallyl diphosphate + Isopentenyl diphosphate <=> Geranyl diphosphate. Dimethylallyl diphosphate + Isopentenyl diphosphate <=> Diphosphate + Geranyl diphosphate (R01658, EC 2.5.1.1). Catalysed by geranylgeranyl diphosphate synthase, type II: GFC30_2582.
2) Geranyl diphosphate + Isopentenyl diphosphate <=> trans,trans-Farnesyl diphosphate. Geranyl diphosphate + Isopentenyl diphosphate <=> Diphosphate + trans,trans-Farnesyl diphosphate (R02003, EC 2.5.1.10). Catalysed by geranylgeranyl diphosphate synthase, type II: GFC30_2582.
3) trans,trans-Farnesyl diphosphate + Isopentenyl diphosphate <=> Geranylgeranyl diphosphate. trans,trans-Farnesyl diphosphate + Isopentenyl diphosphate <=> Diphosphate + Geranylgeranyl diphosphate (R02061, EC 2.5.1.29). Catalysed by geranylgeranyl diphosphate synthase, type II: GFC30_2582.

Proline biosynthesis, glutamate => proline (module M00015, complete in this genome)
1) L-Glutamate <=> L-Glutamyl 5-phosphate. ATP + L-Glutamate <=> ADP + L-Glutamyl 5-phosphate (R00239, EC 2.7.2.11). Catalysed by glutamate 5-kinase: proB (GFC30_1735).
2) L-Glutamyl 5-phosphate <=> L-Glutamate 5-semialdehyde. L-Glutamate 5-semialdehyde + Orthophosphate + NADP+ <=> L-Glutamyl 5-phosphate + NADPH + H+ (R03313, EC 1.2.1.41). Catalysed by glutamate-5-semialdehyde dehydrogenase: proA (GFC30_1734).
3) L-Glutamate 5-semialdehyde <=> (S)-1-Pyrroline-5-carboxylate. L-Glutamate 5-semialdehyde <=> (S)-1-Pyrroline-5-carboxylate + H2O (R03314). Non-enzymatic.
4) (S)-1-Pyrroline-5-carboxylate <=> L-Proline. Reaction R01251 (proC), as in step 3 of module M00972.

Pyruvate oxidation, pyruvate => acetyl-CoA (module M00307, complete in this genome)
1) Pyruvate + Thiamin diphosphate => 2-(alpha-Hydroxyethyl)thiamine diphosphate. Pyruvate + Thiamin diphosphate <=> 2-(alpha-Hydroxyethyl)thiamine diphosphate + CO2 (R00014, EC 1.2.4.1, 2.2.1.6). Catalysed by pyruvate dehydrogenase E1 component subunit alpha: pdhA (GFC30_1354), pdhA (GFC30_1704); pyruvate dehydrogenase E1 component subunit beta: pdhB (GFC30_1355), GFC30_1705; acetolactate synthase I/II/III large subunit: ilvB; acetolactate synthase I/III small subunit: ilvN.
2) 2-(alpha-Hydroxyethyl)thiamine diphosphate + Enzyme N6-(lipoyl)lysine <=> [Dihydrolipoyllysine-residue acetyltransferase] S-acetyldihydrolipoyllysine + Thiamin diphosphate (R03270, EC 1.2.4.1). Catalysed by pyruvate dehydrogenase E1 component subunit alpha: pdhA; pyruvate dehydrogenase E1 component subunit beta: pdhB, GFC30_1705.
3) [Dihydrolipoyllysine-residue acetyltransferase] S-acetyldihydrolipoyllysine => Acetyl-CoA + Enzyme N6-(dihydrolipoyl)lysine. Acetyl-CoA + Enzyme N6-(dihydrolipoyl)lysine <=> CoA + [Dihydrolipoyllysine-residue acetyltransferase] S-acetyldihydrolipoyllysine (R02569, EC 2.3.1.12). Catalysed by pyruvate dehydrogenase E2 component (dihydrolipoyllysine-residue acetyltransferase): pdhC (GFC30_1356), pdhC (GFC30_1703).
  Alternative to steps 1-3: Pyruvate <=> Acetyl-CoA. Pyruvate + CoA + NAD+ <=> Acetyl-CoA + CO2 + NADH + H+ (R00209, EC 1.2.1.104). Catalysed by pyruvate dehydrogenase E1 component subunit alpha: pdhA; pyruvate dehydrogenase E1 component subunit beta: pdhB, GFC30_1705; dihydrolipoyl dehydrogenase: lpdA; pyruvate dehydrogenase E2 component (dihydrolipoyllysine-residue acetyltransferase): pdhC. Alternatively: 2 Reduced ferredoxin + Acetyl-CoA + CO2 + 2 H+ <=> 2 Oxidized ferredoxin + Pyruvate + CoA (R01196, EC 1.2.7.11). Catalysed by 2-oxoglutarate/2-oxoacid ferredoxin oxidoreductase subunit alpha: GFC30_1597; 2-oxoglutarate/2-oxoacid ferredoxin oxidoreductase subunit beta: GFC30_1598.
4) Enzyme N6-(dihydrolipoyl)lysine <=> Enzyme N6-(lipoyl)lysine. Reaction R07618 (lpdA), as in step 6 of module M00009.

Phosphatidylethanolamine (PE) biosynthesis, PA => PS => PE (module M00093, complete in this genome)
1) Phosphatidate <=> CDP-diacylglycerol. CTP + Phosphatidate <=> Diphosphate + CDP-diacylglycerol (R01799, EC 2.7.7.41). Catalysed by phosphatidate cytidylyltransferase: GFC30_1548.
2) CDP-diacylglycerol <=> Phosphatidylserine. CDP-diacylglycerol + L-Serine <=> CMP + Phosphatidylserine (R01800, EC 2.7.8.8). Catalysed by CDP-diacylglycerol---serine O-phosphatidyltransferase: pssA (GFC30_2725).
3) Phosphatidylserine <=> Phosphatidylethanolamine. Phosphatidylserine <=> Phosphatidylethanolamine + CO2 (R02055, EC 4.1.1.65). Catalysed by phosphatidylserine decarboxylase: psd (GFC30_2724).

Arginine biosynthesis, ornithine => arginine (module M00844, complete in this genome)
1) Carbamoyl phosphate + L-Ornithine <=> L-Citrulline. Carbamoyl phosphate + L-Ornithine <=> Orthophosphate + L-Citrulline (R01398, EC 2.1.3.3). Catalysed by ornithine carbamoyltransferase: argF (GFC30_1134).
2) L-Citrulline + L-Aspartate <=> N-(L-Arginino)succinate. ATP + L-Citrulline + L-Aspartate <=> AMP + Diphosphate + N-(L-Arginino)succinate (R01954, EC 6.3.4.5). Catalysed by argininosuccinate synthase: argG (GFC30_3072).
3) N-(L-Arginino)succinate <=> L-Arginine + Fumarate. N-(L-Arginino)succinate <=> Fumarate + L-Arginine (R01086, EC 4.3.2.1). Catalysed by argininosuccinate lyase: argH (GFC30_3071).

Lipoic acid biosynthesis, animals and bacteria, octanoyl-ACP => dihydrolipoyl-H => dihydrolipoyl-E2 (module M00883, complete in this genome)
1) Octanoyl-[acp] <=> [Glycine cleavage system H]-N6-octanoyl-L-lysine. Octanoyl-[acp] + Glycine cleavage system H <=> [Glycine cleavage system H]-N6-octanoyl-L-lysine + Acyl-carrier protein (R12428, EC 2.3.1.181). Catalysed by lipoyl(octanoyl) transferase: GFC30_2613.
